Methanosarcina_barkeri_str._fusaro_SEED_model (dengxiao01/model_contorl): Transport
Organism: Methanosarcina barkeri str. Fusaro
45 reactions and 78 genes.
The model file names no subsystems; reactions are grouped by the subsystem or pathway that their identifiers have in BiGG, VMH, KEGG or MetaCyc, so a group may be only a fragment of its pathway.

1. mnxr100314c3c2
   glycine betaine [extracellular region] + ATP [cytoplasm] + H2O [cytoplasm] => H(+) [cytoplasm] + glycine betaine [cytoplasm] + ADP [cytoplasm] + phosphate [cytoplasm]
   Genes: peg.2493 and peg.2495

2. mnxr101472c3c2, EC 7.4.2.11
   D-methionine [extracellular region] + ATP [cytoplasm] + H2O [cytoplasm] => D-methionine [cytoplasm] + H(+) [cytoplasm] + ADP [cytoplasm] + phosphate [cytoplasm]
   Genes: peg.884

3. mnxr101487c3c2
   ATP [cytoplasm] + L methionine R oxide [extracellular region] + H2O [cytoplasm] => H(+) [cytoplasm] + ADP [cytoplasm] + L methionine R oxide [cytoplasm] + phosphate [cytoplasm]
   Genes: peg.884

4. mnxr101489c3c2, EC 3.6.3.22, 7.4.2.11
   ATP [cytoplasm] + L-methionine [extracellular region] + H2O [cytoplasm] => H(+) [cytoplasm] + ADP [cytoplasm] + L-methionine [cytoplasm] + phosphate [cytoplasm]
   Genes: peg.884

5. mnxr101505c3c2, EC 3.6.3.2, 7.2.2.14
   ATP [cytoplasm] + Mg(2+) [extracellular region] + H2O [cytoplasm] => H(+) [cytoplasm] + ADP [cytoplasm] + Mg(2+) [cytoplasm] + phosphate [cytoplasm]

6. mnxr101680c3c2, EC 3.6.3.35, 7.2.2.5
   Mn(2+) [extracellular region] + ATP [cytoplasm] + H2O [cytoplasm] => H(+) [cytoplasm] + Mn(2+) [cytoplasm] + ADP [cytoplasm] + phosphate [cytoplasm]

7. mnxr101689c3c2, EC 3.6.3.29, 7.3.2.5
   ATP [cytoplasm] + molybdate [extracellular region] + H2O [cytoplasm] => H(+) [cytoplasm] + ADP [cytoplasm] + molybdate [cytoplasm] + phosphate [cytoplasm]
   Genes: (peg.1308 and peg.1309 and peg.1310) or (peg.1838 and peg.1839 and peg.1840) or peg.1999

8. mnxr102870c3c2, EC 3.6.3.27, 7.3.2.1
   H(+) [cytoplasm] + ADP [cytoplasm] + 2 phosphate [cytoplasm] <=> ATP [cytoplasm] + phosphate [extracellular region] + H2O [cytoplasm]
   Genes: peg.2440 and peg.2441 and peg.2442 and peg.2443

9. mnxr104494c3c2, EC 3.6.3.31, 7.6.2.11
   spermidine [extracellular region] + ATP [cytoplasm] + H2O [cytoplasm] => spermidine [cytoplasm] + H(+) [cytoplasm] + ADP [cytoplasm] + phosphate [cytoplasm]

10. mnxr105281c3c2, EC 3.6.3.5, 7.2.2.20
   ATP [cytoplasm] + Zn(2+) [extracellular region] + H2O [cytoplasm] => H(+) [cytoplasm] + ADP [cytoplasm] + Zn(2+) [cytoplasm] + phosphate [cytoplasm]
   Genes: peg.1005 and peg.1006 and peg.1007

11. mnxr125940c3c2
   ATP [cytoplasm] + Vitamin B12 [extracellular region] + H2O [cytoplasm] => H(+) [cytoplasm] + ADP [cytoplasm] + Vitamin B12 [cytoplasm] + phosphate [cytoplasm]
   Genes: (peg.1184 and peg.2662) or (peg.1962 and peg.2662)

12. mnxr127034c3c2, EC 3.6.3.23
   ATP [cytoplasm] + L-alanyl-L-histidine [extracellular region] + H2O [cytoplasm] => H(+) [cytoplasm] + ADP [cytoplasm] + L-alanyl-L-histidine [cytoplasm] + phosphate [cytoplasm]
   Genes: (peg.1285 and peg.1286 and peg.1287 and peg.1288 and peg.1289) or (peg.1345 and peg.1346 and peg.1347 and peg.1348 and peg.1349) or (peg.1919 and peg.1920 and peg.1921 and peg.1922 and peg.1923) or (peg.2570 and peg.2572 and peg.2573 and peg.2575) or (peg.3125 and peg.3255 and peg.3256 and peg.3257 and peg.3259 and peg.3260) or (peg.3150 and peg.3151 and peg.3152 and peg.3153 and peg.3154) or (peg.3418 and peg.3419 and peg.3420 and peg.3421 and peg.3422) or (peg.486 and peg.551 and peg.552 and peg.553 and peg.554) or (peg.647 and peg.649 and peg.650) or (peg.857 and peg.858 and peg.859 and peg.860)

13. mnxr134809c3c2
   Butyro-betaine [extracellular region] + ATP [cytoplasm] + H2O [cytoplasm] => Butyro-betaine [cytoplasm] + H(+) [cytoplasm] + ADP [cytoplasm] + phosphate [cytoplasm]
   Genes: peg.2493 and peg.2495

14. mnxr134811c3c2
   biotin [extracellular region] + ATP [cytoplasm] + H2O [cytoplasm] => H(+) [cytoplasm] + biotin [cytoplasm] + ADP [cytoplasm] + phosphate [cytoplasm]
   Genes: peg.762

15. mnxr134963c3c2
   ATP [cytoplasm] + Arsenobetaine [extracellular region] + H2O [cytoplasm] => H(+) [cytoplasm] + ADP [cytoplasm] + Arsenobetaine [cytoplasm] + phosphate [cytoplasm]
   Genes: peg.2493 and peg.2495

16. mnxr136339c2c3
   Pb2+ [cytoplasm] + ATP [cytoplasm] + H2O [cytoplasm] => Pb2+ [extracellular region] + H(+) [cytoplasm] + ADP [cytoplasm] + phosphate [cytoplasm]
   Genes: peg.258 or peg.2821

17. mnxr137158c3c2
   ATP [cytoplasm] + Gly-Cys [extracellular region] + H2O [cytoplasm] => H(+) [cytoplasm] + ADP [cytoplasm] + Gly-Cys [cytoplasm] + phosphate [cytoplasm]
   Genes: (peg.1285 and peg.1286 and peg.1287 and peg.1288 and peg.1289) or (peg.1345 and peg.1346 and peg.1347 and peg.1348 and peg.1349) or (peg.1919 and peg.1920 and peg.1921 and peg.1922 and peg.1923) or (peg.2570 and peg.2572 and peg.2573 and peg.2575) or (peg.3125 and peg.3255 and peg.3256 and peg.3257 and peg.3259 and peg.3260) or (peg.3150 and peg.3151 and peg.3152 and peg.3153 and peg.3154) or (peg.3418 and peg.3419 and peg.3420 and peg.3421 and peg.3422) or (peg.486 and peg.551 and peg.552 and peg.553 and peg.554) or (peg.647 and peg.649 and peg.650) or (peg.857 and peg.858 and peg.859 and peg.860)

18. mnxr137159c3c2, EC 3.6.3.23
   Gly-Leu [extracellular region] + ATP [cytoplasm] + H2O [cytoplasm] => Gly-Leu [cytoplasm] + H(+) [cytoplasm] + ADP [cytoplasm] + phosphate [cytoplasm]
   Genes: (peg.1285 and peg.1286 and peg.1287 and peg.1288 and peg.1289) or (peg.1345 and peg.1346 and peg.1347 and peg.1348 and peg.1349) or (peg.1919 and peg.1920 and peg.1921 and peg.1922 and peg.1923) or (peg.2570 and peg.2572 and peg.2573 and peg.2575) or (peg.3125 and peg.3255 and peg.3256 and peg.3257 and peg.3259 and peg.3260) or (peg.3150 and peg.3151 and peg.3152 and peg.3153 and peg.3154) or (peg.3418 and peg.3419 and peg.3420 and peg.3421 and peg.3422) or (peg.486 and peg.551 and peg.552 and peg.553 and peg.554) or (peg.647 and peg.649 and peg.650) or (peg.857 and peg.858 and peg.859 and peg.860)

19. mnxr137161c3c2
   ATP [cytoplasm] + Gly-Tyr [extracellular region] + H2O [cytoplasm] => H(+) [cytoplasm] + ADP [cytoplasm] + Gly-Tyr [cytoplasm] + phosphate [cytoplasm]
   Genes: (peg.1285 and peg.1286 and peg.1287 and peg.1288 and peg.1289) or (peg.1345 and peg.1346 and peg.1347 and peg.1348 and peg.1349) or (peg.1919 and peg.1920 and peg.1921 and peg.1922 and peg.1923) or (peg.2570 and peg.2572 and peg.2573 and peg.2575) or (peg.3125 and peg.3255 and peg.3256 and peg.3257 and peg.3259 and peg.3260) or (peg.3150 and peg.3151 and peg.3152 and peg.3153 and peg.3154) or (peg.3418 and peg.3419 and peg.3420 and peg.3421 and peg.3422) or (peg.486 and peg.551 and peg.552 and peg.553 and peg.554) or (peg.647 and peg.649 and peg.650) or (peg.857 and peg.858 and peg.859 and peg.860)

20. mnxr144545c3c2
   ATP [cytoplasm] + Crotono-betaine [extracellular region] + H2O [cytoplasm] => H(+) [cytoplasm] + ADP [cytoplasm] + Crotono-betaine [cytoplasm] + phosphate [cytoplasm]
   Genes: peg.2493 and peg.2495

21. mnxr144822c3c2
   ATP [cytoplasm] + Gly-Phe [extracellular region] + H2O [cytoplasm] => H(+) [cytoplasm] + ADP [cytoplasm] + Gly-Phe [cytoplasm] + phosphate [cytoplasm]
   Genes: (peg.1285 and peg.1286 and peg.1287 and peg.1288 and peg.1289) or (peg.1345 and peg.1346 and peg.1347 and peg.1348 and peg.1349) or (peg.1919 and peg.1920 and peg.1921 and peg.1922 and peg.1923) or (peg.2570 and peg.2572 and peg.2573 and peg.2575) or (peg.3125 and peg.3255 and peg.3256 and peg.3257 and peg.3259 and peg.3260) or (peg.3150 and peg.3151 and peg.3152 and peg.3153 and peg.3154) or (peg.3418 and peg.3419 and peg.3420 and peg.3421 and peg.3422) or (peg.486 and peg.551 and peg.552 and peg.553 and peg.554) or (peg.647 and peg.649 and peg.650) or (peg.857 and peg.858 and peg.859 and peg.860)

22. mnxr152139c3c2, EC 3.6.3.23
   ATP [cytoplasm] + Gly-Asp [extracellular region] + H2O [cytoplasm] => H(+) [cytoplasm] + ADP [cytoplasm] + Gly-Asp [cytoplasm] + phosphate [cytoplasm]
   Genes: (peg.1285 and peg.1286 and peg.1287 and peg.1288 and peg.1289) or (peg.1345 and peg.1346 and peg.1347 and peg.1348 and peg.1349) or (peg.1919 and peg.1920 and peg.1921 and peg.1922 and peg.1923) or (peg.2570 and peg.2572 and peg.2573 and peg.2575) or (peg.3125 and peg.3255 and peg.3256 and peg.3257 and peg.3259 and peg.3260) or (peg.3150 and peg.3151 and peg.3152 and peg.3153 and peg.3154) or (peg.3418 and peg.3419 and peg.3420 and peg.3421 and peg.3422) or (peg.486 and peg.551 and peg.552 and peg.553 and peg.554) or (peg.647 and peg.649 and peg.650) or (peg.857 and peg.858 and peg.859 and peg.860)

23. mnxr153367c3c2, EC 3.6.3.23
   ATP [cytoplasm] + L-alanyl-L-leucine [extracellular region] + H2O [cytoplasm] => H(+) [cytoplasm] + ADP [cytoplasm] + L-alanyl-L-leucine [cytoplasm] + phosphate [cytoplasm]
   Genes: (peg.1285 and peg.1286 and peg.1287 and peg.1288 and peg.1289) or (peg.1345 and peg.1346 and peg.1347 and peg.1348 and peg.1349) or (peg.1919 and peg.1920 and peg.1921 and peg.1922 and peg.1923) or (peg.2570 and peg.2572 and peg.2573 and peg.2575) or (peg.3125 and peg.3255 and peg.3256 and peg.3257 and peg.3259 and peg.3260) or (peg.3150 and peg.3151 and peg.3152 and peg.3153 and peg.3154) or (peg.3418 and peg.3419 and peg.3420 and peg.3421 and peg.3422) or (peg.486 and peg.551 and peg.552 and peg.553 and peg.554) or (peg.647 and peg.649 and peg.650) or (peg.857 and peg.858 and peg.859 and peg.860)

24. mnxr189550c3c2
   L-methionine S-oxide [extracellular region] + ATP [cytoplasm] + H2O [cytoplasm] => L-methionine S-oxide [cytoplasm] + H(+) [cytoplasm] + ADP [cytoplasm] + phosphate [cytoplasm]
   Genes: peg.884

25. mnxr190764c3c2, EC 3.6.3.33
   cob(II)alamin [extracellular region] + ATP [cytoplasm] + H2O [cytoplasm] => cob(II)alamin [cytoplasm] + H(+) [cytoplasm] + ADP [cytoplasm] + phosphate [cytoplasm]
   Genes: (peg.1184 and peg.2662) or (peg.1962 and peg.2662)

26. mnxr96495c3c2, EC 3.6.3.3, 3.6.3.46, 7.2.2.2, 7.2.2.21
   ATP [cytoplasm] + Cd(2+) [cytoplasm] + H2O [cytoplasm] => H(+) [cytoplasm] + ADP [cytoplasm] + Cd(2+) [extracellular region] + phosphate [cytoplasm]
   Genes: peg.258 or peg.2821

27. mnxr97467c3c2, EC 3.6.3.23
   ATP [cytoplasm] + L-alanyl-L-aspartate [extracellular region] + H2O [cytoplasm] => H(+) [cytoplasm] + ADP [cytoplasm] + L-alanyl-L-aspartate [cytoplasm] + phosphate [cytoplasm]
   Genes: (peg.1285 and peg.1286 and peg.1287 and peg.1288 and peg.1289) or (peg.1345 and peg.1346 and peg.1347 and peg.1348 and peg.1349) or (peg.1919 and peg.1920 and peg.1921 and peg.1922 and peg.1923) or (peg.2570 and peg.2572 and peg.2573 and peg.2575) or (peg.3125 and peg.3255 and peg.3256 and peg.3257 and peg.3259 and peg.3260) or (peg.3150 and peg.3151 and peg.3152 and peg.3153 and peg.3154) or (peg.3418 and peg.3419 and peg.3420 and peg.3421 and peg.3422) or (peg.486 and peg.551 and peg.552 and peg.553 and peg.554) or (peg.647 and peg.649 and peg.650) or (peg.857 and peg.858 and peg.859 and peg.860)

28. mnxr97468c3c2
   ATP [cytoplasm] + Gly glu L [extracellular region] + H2O [cytoplasm] => H(+) [cytoplasm] + ADP [cytoplasm] + Gly glu L [cytoplasm] + phosphate [cytoplasm]
   Genes: (peg.1285 and peg.1286 and peg.1287 and peg.1288 and peg.1289) or (peg.1345 and peg.1346 and peg.1347 and peg.1348 and peg.1349) or (peg.1919 and peg.1920 and peg.1921 and peg.1922 and peg.1923) or (peg.2570 and peg.2572 and peg.2573 and peg.2575) or (peg.3125 and peg.3255 and peg.3256 and peg.3257 and peg.3259 and peg.3260) or (peg.3150 and peg.3151 and peg.3152 and peg.3153 and peg.3154) or (peg.3418 and peg.3419 and peg.3420 and peg.3421 and peg.3422) or (peg.486 and peg.551 and peg.552 and peg.553 and peg.554) or (peg.647 and peg.649 and peg.650) or (peg.857 and peg.858 and peg.859 and peg.860)

29. mnxr97469c3c2, EC 3.6.3.23
   ATP [cytoplasm] + glycyl-L-methionine [extracellular region] + H2O [cytoplasm] => H(+) [cytoplasm] + ADP [cytoplasm] + glycyl-L-methionine [cytoplasm] + phosphate [cytoplasm]
   Genes: (peg.1285 and peg.1286 and peg.1287 and peg.1288 and peg.1289) or (peg.1345 and peg.1346 and peg.1347 and peg.1348 and peg.1349) or (peg.1919 and peg.1920 and peg.1921 and peg.1922 and peg.1923) or (peg.2570 and peg.2572 and peg.2573 and peg.2575) or (peg.3125 and peg.3255 and peg.3256 and peg.3257 and peg.3259 and peg.3260) or (peg.3150 and peg.3151 and peg.3152 and peg.3153 and peg.3154) or (peg.3418 and peg.3419 and peg.3420 and peg.3421 and peg.3422) or (peg.486 and peg.551 and peg.552 and peg.553 and peg.554) or (peg.647 and peg.649 and peg.650) or (peg.857 and peg.858 and peg.859 and peg.860)

30. mnxr97470c3c2
   ATP [cytoplasm] + Met L ala L [extracellular region] + H2O [cytoplasm] => H(+) [cytoplasm] + ADP [cytoplasm] + Met L ala L [cytoplasm] + phosphate [cytoplasm]
   Genes: (peg.1285 and peg.1286 and peg.1287 and peg.1288 and peg.1289) or (peg.1345 and peg.1346 and peg.1347 and peg.1348 and peg.1349) or (peg.1919 and peg.1920 and peg.1921 and peg.1922 and peg.1923) or (peg.2570 and peg.2572 and peg.2573 and peg.2575) or (peg.3125 and peg.3255 and peg.3256 and peg.3257 and peg.3259 and peg.3260) or (peg.3150 and peg.3151 and peg.3152 and peg.3153 and peg.3154) or (peg.3418 and peg.3419 and peg.3420 and peg.3421 and peg.3422) or (peg.486 and peg.551 and peg.552 and peg.553 and peg.554) or (peg.647 and peg.649 and peg.650) or (peg.857 and peg.858 and peg.859 and peg.860)

31. mnxr97472c3c2
   ATP [cytoplasm] + Gly pro L [extracellular region] + H2O [cytoplasm] => H(+) [cytoplasm] + ADP [cytoplasm] + Gly pro L [cytoplasm] + phosphate [cytoplasm]
   Genes: (peg.1285 and peg.1286 and peg.1287 and peg.1288 and peg.1289) or (peg.1345 and peg.1346 and peg.1347 and peg.1348 and peg.1349) or (peg.1919 and peg.1920 and peg.1921 and peg.1922 and peg.1923) or (peg.2570 and peg.2572 and peg.2573 and peg.2575) or (peg.3125 and peg.3255 and peg.3256 and peg.3257 and peg.3259 and peg.3260) or (peg.3150 and peg.3151 and peg.3152 and peg.3153 and peg.3154) or (peg.3418 and peg.3419 and peg.3420 and peg.3421 and peg.3422) or (peg.486 and peg.551 and peg.552 and peg.553 and peg.554) or (peg.647 and peg.649 and peg.650) or (peg.857 and peg.858 and peg.859 and peg.860)

32. mnxr97473c3c2, EC 3.6.3.23
   ATP [cytoplasm] + L-alanyl-L-glutamine [extracellular region] + H2O [cytoplasm] => H(+) [cytoplasm] + ADP [cytoplasm] + L-alanyl-L-glutamine [cytoplasm] + phosphate [cytoplasm]
   Genes: (peg.1285 and peg.1286 and peg.1287 and peg.1288 and peg.1289) or (peg.1345 and peg.1346 and peg.1347 and peg.1348 and peg.1349) or (peg.1919 and peg.1920 and peg.1921 and peg.1922 and peg.1923) or (peg.2570 and peg.2572 and peg.2573 and peg.2575) or (peg.3125 and peg.3255 and peg.3256 and peg.3257 and peg.3259 and peg.3260) or (peg.3150 and peg.3151 and peg.3152 and peg.3153 and peg.3154) or (peg.3418 and peg.3419 and peg.3420 and peg.3421 and peg.3422) or (peg.486 and peg.551 and peg.552 and peg.553 and peg.554) or (peg.647 and peg.649 and peg.650) or (peg.857 and peg.858 and peg.859 and peg.860)

33. mnxr97474c3c2
   ATP [cytoplasm] + Ala L glu L [extracellular region] + H2O [cytoplasm] => H(+) [cytoplasm] + ADP [cytoplasm] + Ala L glu L [cytoplasm] + phosphate [cytoplasm]
   Genes: (peg.1285 and peg.1286 and peg.1287 and peg.1288 and peg.1289) or (peg.1345 and peg.1346 and peg.1347 and peg.1348 and peg.1349) or (peg.1919 and peg.1920 and peg.1921 and peg.1922 and peg.1923) or (peg.2570 and peg.2572 and peg.2573 and peg.2575) or (peg.3125 and peg.3255 and peg.3256 and peg.3257 and peg.3259 and peg.3260) or (peg.3150 and peg.3151 and peg.3152 and peg.3153 and peg.3154) or (peg.3418 and peg.3419 and peg.3420 and peg.3421 and peg.3422) or (peg.486 and peg.551 and peg.552 and peg.553 and peg.554) or (peg.647 and peg.649 and peg.650) or (peg.857 and peg.858 and peg.859 and peg.860)

34. mnxr97475c3c2, EC 3.6.3.23
   L-alanylglycine [extracellular region] + ATP [cytoplasm] + H2O [cytoplasm] => L-alanylglycine [cytoplasm] + H(+) [cytoplasm] + ADP [cytoplasm] + phosphate [cytoplasm]
   Genes: (peg.1285 and peg.1286 and peg.1287 and peg.1288 and peg.1289) or (peg.1345 and peg.1346 and peg.1347 and peg.1348 and peg.1349) or (peg.1919 and peg.1920 and peg.1921 and peg.1922 and peg.1923) or (peg.2570 and peg.2572 and peg.2573 and peg.2575) or (peg.3125 and peg.3255 and peg.3256 and peg.3257 and peg.3259 and peg.3260) or (peg.3150 and peg.3151 and peg.3152 and peg.3153 and peg.3154) or (peg.3418 and peg.3419 and peg.3420 and peg.3421 and peg.3422) or (peg.486 and peg.551 and peg.552 and peg.553 and peg.554) or (peg.647 and peg.649 and peg.650) or (peg.857 and peg.858 and peg.859 and peg.860)

35. mnxr97478c3c2
   ATP [cytoplasm] + Ala L Thr L [extracellular region] + H2O [cytoplasm] => H(+) [cytoplasm] + ADP [cytoplasm] + Ala L Thr L [cytoplasm] + phosphate [cytoplasm]
   Genes: (peg.1285 and peg.1286 and peg.1287 and peg.1288 and peg.1289) or (peg.1345 and peg.1346 and peg.1347 and peg.1348 and peg.1349) or (peg.1919 and peg.1920 and peg.1921 and peg.1922 and peg.1923) or (peg.2570 and peg.2572 and peg.2573 and peg.2575) or (peg.3125 and peg.3255 and peg.3256 and peg.3257 and peg.3259 and peg.3260) or (peg.3150 and peg.3151 and peg.3152 and peg.3153 and peg.3154) or (peg.3418 and peg.3419 and peg.3420 and peg.3421 and peg.3422) or (peg.486 and peg.551 and peg.552 and peg.553 and peg.554) or (peg.647 and peg.649 and peg.650) or (peg.857 and peg.858 and peg.859 and peg.860)

36. mnxr97479c3c2
   ATP [cytoplasm] + Gly asn L [extracellular region] + H2O [cytoplasm] => H(+) [cytoplasm] + ADP [cytoplasm] + Gly asn L [cytoplasm] + phosphate [cytoplasm]
   Genes: (peg.1285 and peg.1286 and peg.1287 and peg.1288 and peg.1289) or (peg.1345 and peg.1346 and peg.1347 and peg.1348 and peg.1349) or (peg.1919 and peg.1920 and peg.1921 and peg.1922 and peg.1923) or (peg.2570 and peg.2572 and peg.2573 and peg.2575) or (peg.3125 and peg.3255 and peg.3256 and peg.3257 and peg.3259 and peg.3260) or (peg.3150 and peg.3151 and peg.3152 and peg.3153 and peg.3154) or (peg.3418 and peg.3419 and peg.3420 and peg.3421 and peg.3422) or (peg.486 and peg.551 and peg.552 and peg.553 and peg.554) or (peg.647 and peg.649 and peg.650) or (peg.857 and peg.858 and peg.859 and peg.860)

37. mnxr97480c3c2, EC 3.6.3.23
   ATP [cytoplasm] + glycyl-L-glutamine [extracellular region] + H2O [cytoplasm] => H(+) [cytoplasm] + ADP [cytoplasm] + glycyl-L-glutamine [cytoplasm] + phosphate [cytoplasm]
   Genes: (peg.1285 and peg.1286 and peg.1287 and peg.1288 and peg.1289) or (peg.1345 and peg.1346 and peg.1347 and peg.1348 and peg.1349) or (peg.1919 and peg.1920 and peg.1921 and peg.1922 and peg.1923) or (peg.2570 and peg.2572 and peg.2573 and peg.2575) or (peg.3125 and peg.3255 and peg.3256 and peg.3257 and peg.3259 and peg.3260) or (peg.3150 and peg.3151 and peg.3152 and peg.3153 and peg.3154) or (peg.3418 and peg.3419 and peg.3420 and peg.3421 and peg.3422) or (peg.486 and peg.551 and peg.552 and peg.553 and peg.554) or (peg.647 and peg.649 and peg.650) or (peg.857 and peg.858 and peg.859 and peg.860)

38. mnxr99504c3c2
   ATP [cytoplasm] + Fe(2+) [extracellular region] + H2O [cytoplasm] => H(+) [cytoplasm] + ADP [cytoplasm] + Fe(2+) [cytoplasm] + phosphate [cytoplasm]
   Genes: peg.1433 or peg.773

39. mnxr99525c3c2, EC 3.6.3.30, 7.2.2.7
   ATP [cytoplasm] + Fe(3+) [extracellular region] + H2O [cytoplasm] => H(+) [cytoplasm] + ADP [cytoplasm] + Fe(3+) [cytoplasm] + phosphate [cytoplasm]

40. mnxr99538c3c2
   2 citrate [extracellular region] + ATP [cytoplasm] + Fe(3+) [extracellular region] + H2O [cytoplasm] => 2 citrate [cytoplasm] + H(+) [cytoplasm] + ADP [cytoplasm] + Fe(3+) [cytoplasm] + phosphate [cytoplasm]
   Genes: (peg.1512 and peg.1513) or peg.2663 or (peg.643 and peg.644)

41. mnxr102142c2c3
   PMF [extracellular region] + octadecanoate [extracellular region] <=> PMF [cytoplasm] + octadecanoate [cytoplasm]

42. mnxr104466c2c3
   PMF [extracellular region] + sulfate [extracellular region] <=> PMF [cytoplasm] + sulfate [cytoplasm]
   Genes: peg.3011

43. mnxr104971c2c3
   PMF [extracellular region] + tetradecanoate [extracellular region] <=> PMF [cytoplasm] + tetradecanoate [cytoplasm]

44. mnxr136581c2c3
   PMF [cytoplasm] + diphosphate [cytoplasm] => PMF [extracellular region] + diphosphate [extracellular region]
   Genes: peg.2442

Boundary reactions, extracellular region, both ways: Fe(3+).